Nitrogen metabolism in [Enterobacter] lignolyticus SCF1
Subsystem of KBase model GCF_000164865.1, a genome-scale metabolic model of [Enterobacter] lignolyticus SCF1. It holds 7 reactions and 6 genes.
The model file names no subsystems; reactions are grouped by the subsystem or pathway that their identifiers have in BiGG, VMH, KEGG or MetaCyc, so a group may be only a fragment of its pathway.

1. ammonium-hydroxide:NADP+ oxidoreductase (rxn00568_c0), EC 1.6.6.-, 1.7.1.15, 1.7.1.4
   3 NADH + 5 H+ + Nitrite -> 2 H2O + 3 NAD + NH3  (cytosol)
   Genes: ENTCL_RS01805 and ENTCL_RS01810

2. carbonate hydro-lyase (carbon-dioxide-forming) (rxn00102_c0), EC 4.2.1.1
   H+ + H2CO3 <-> H2O + CO2  (cytosol)
   Genes: ENTCL_RS17980 and ENTCL_RS04850

3. nitric oxide, NAD(P)H2:oxygen oxidoreductase (rxn03990_c0), EC 1.14.12.17
   NADH + 2 O2 + 2 NO <-> NAD + H+ + 2 Nitrate  (cytosol)
   Genes: ENTCL_RS05965

4. nitric oxide, NADPH2:oxygen oxidoreductase (rxn03991_c0), EC 1.14.12.17
   NADPH + 2 O2 + 2 NO <-> NADP + H+ + 2 Nitrate  (cytosol)
   Genes: ENTCL_RS05965

5. Nitrite reductase (NAD(P)H) (rxn00569_c0), EC 1.7.1.4
   3 NADPH + 5 H+ + Nitrite -> 2 H2O + 3 NADP + NH3  (cytosol)
   Genes: ENTCL_RS01810 or ENTCL_RS01805

6. Cyanate C-N-lyase (rxn02529_c0), EC 4.2.1.104
   H+ + H2CO3 + Cyanate <-> CO2 + Carbamate  (cytosol)
   Genes: ENTCL_RS04845

7. carbamate hydro-lyase (rxn05064_c0), EC 3.5.1.110, 4.2.1.104
   2 H+ + Carbamate <-> CO2 + NH3  (cytosol)
   Genes: ENTCL_RS04845